ADN salvage in Arabidopsis thaliana
Subsystem of Arnold2014_fum2_Cntl_Loopless_Cyclic_D0 (HAHerrmann/FluxSamplingCol0Fum2), a genome-scale metabolic model of Arabidopsis thaliana. It holds 4 reactions and 10 genes.

- Adenosine + Adenosine triphosphate -> Adenosine diphosphate + H+, proton + Adenosine 5-phosphate in the cytosol. ADN kinase (EC 2.7.1.20), encoded by ADK1 [AT3G09820] or ADK2 [AT5G03300]. Closed in the default model.
- Adenosine + H2O, water -> Adenine + H+, proton + Ribose in the cytosol. ADN nucleosidase (EC 3.2.2.7), encoded by URH1 [AT2G36310].
- Adenine + 5-Phosphoribosyl 1-pyrophosphate -> Diphosphate, Pyrophosphate + Adenosine 5-phosphate in the cytosol. AD PRPP-transferase (EC 2.4.2.7), encoded by 2*(APT4 [AT4G12440] or APT5 [AT5G11160] or APT3 [AT4G22570] or APT1 [AT1G27450] or APT2 [AT1G80050]).
- Ribose + Adenosine triphosphate -> H+, proton + Adenosine diphosphate + Ribose 5-phosphate in the chloroplast. Ribokinase (EC 2.7.1.15), encoded by AT1G17160.

Genes: ADK1, ADK2, URH1, 2*, APT4, APT5, APT3, APT1, APT2, AT1G17160